2-Acyl-sn-glycero-3-phosphoglycerol (N-C16:0) metabolism (SMP0701768)

Organism: Borreliella burgdorferi (strain ZS7)
Category: Metabolite Pathway / Metabolic
Propagated by homology from SMP0653536

Summary:
The metabolism of 1-Acyl-sn-glycero-3-phosphoethanolamine compounds represents a tightly coordinated sequence of biosynthetic and degradative processes that connect lipid metabolism with central carbon pathways such as glycolysis. The pathway typically begins with the formation of glycerol 3-phosphate, generated through the NADPH-dependent reduction of dihydroxyacetone phosphate (DHAP) by glycerol-3-phosphate dehydrogenase, linking the lipid pathway to glycolytic intermediates. This glycerol 3-phosphate then serves as a foundational scaffold for phospholipid biosynthesis. In the first acylation step, glycerol-3-phosphate acyltransferase transfers an acyl group from a corresponding acyl-CoA (such as lauroyl-, myristoyl-, or palmitoyl-CoA) to the sn-1 position, producing a lysophosphatidic acid (LysoPA) species. A second acyl chain, typically unsaturated, is added at the sn-2 position by 1-acylglycerol-3-phosphate O-acyltransferase, forming a fully acylated phosphatidic acid (PA). This PA is then activated by CDP-diglyceride synthetase using cytidine triphosphate (CTP) to yield CDP-diacylglycerol (CDP-DG), a key intermediate in the biosynthesis of phospholipids. Through the action of phosphatidylserine synthase, L-serine is incorporated to form phosphatidylserine (PS), which is subsequently decarboxylated by phosphatidylserine decarboxylase to produce phosphatidylethanolamine (PE). This PE can then undergo N-acylation of its ethanolamine headgroup, catalyzed by phospholipase A1, which transfers an additional acyl group (often saturated) from an acyl-CoA to form 1-Acyl-sn-glycero-3-phosphoethanolamine (N-acyl-PE). At this point, the N-acyl-PE molecule may function as a membrane-associated signaling or structural lipid. However, it can also be routed back into central metabolism. Glycerophosphoryl diester phosphodiesterase hydrolyzes the compound to yield 1-acyl-sn-glycerol 3-phosphate, ethanolamine, and a proton. The liberated ethanolamine is further catabolized by ethanolamine ammonia-lyase, which converts it into acetaldehyde and ammonia. Acetaldehyde is then oxidized by acetaldehyde dehydrogenase in the presence of NAD⁺ and Coenzyme A to form acetyl-CoA, a core metabolic intermediate that feeds directly into the TCA cycle or glycolysis via the acetyl-CoA.